Lysine metabolism in Bacteroides plebeius M12, DSM 17135
Subsystem of AGORA 1.03 Bacteroides plebeius M12, DSM 17135, a genome-scale metabolic model of Bacteroides plebeius M12, DSM 17135. It holds 7 reactions and 7 genes.

1. L,L-diaminopimelate aminotransferase
   LL-2,6-Diaminoheptanedioate + 2-Oxoglutarate ⇌ L-glutamate(1-) + H2O + H+ + 2,3,4,5-Tetrahydrodipicolinate  (cytosol)
   Genes: 484018.6.peg.1938 or 484018.6.peg.2619

2. 6-Amino-2-oxohexanoate cyclation
   6-amino-2-oxohexanoic acid ⇌ 1-piperideine-2-carboxylate + H2O  (cytosol)

3. diaminopimelate epimerase, EC 5.1.1.7
   LL-2,6-Diaminoheptanedioate ⇌ meso-2,6-Diaminoheptanedioate  (cytosol)
   Genes: 484018.6.peg.1937

4. diaminopimelate decarboxylase, EC 4.1.1.20
   meso-2,6-Diaminoheptanedioate + H+ → CO2 + L-lysinium(1+)  (cytosol)
   Genes: 484018.6.peg.2083

5. dihydrodipicolinate synthase
   L-Aspartate 4-semialdehyde + pyruvate → 2,3-Dihydrodipicolinate + 2 H2O + H+  (cytosol)
   Genes: 484018.6.peg.308 or 484018.6.peg.841

6. dihydrodipicolinate reductase (NADPH), EC 1.3.1.26
   2,3-Dihydrodipicolinate + H+ + NADPH → NADP+ + 2,3,4,5-Tetrahydrodipicolinate  (cytosol)
   Genes: 484018.6.peg.926

7. L-2-Amino-6-oxopimelate conversion to 2,3,4,5-Tetrahydrodipicolinate (spontaneous)
   L-2-Amino-6-oxopimelate → H2O + H+ + 2,3,4,5-Tetrahydrodipicolinate  (cytosol)